SR_BR (itsamit/BovineGut): Lipid A-core biosynthesis (E. coli K-12)
Organism: an organism or community that the file does not name
4 reactions and 3 genes.
The model file names no subsystems; reactions are grouped by the subsystem or pathway that their identifiers have in BiGG, VMH, KEGG or MetaCyc, so a group may be only a fragment of its pathway.

1. heptosyltransferase I (LPS core synthesis), EC 2.4.-.-
   kdo2-lipid a + 3 H+ + ADP-L-glycero-D-manno-heptose -> ADP + heptosyl-kdo2-lipidA  (c0sr)
   Genes: unknown gene

2. heptosyltransferase II (LPS core synthesis), EC 2.-.-.-
   ADP-L-glycero-D-manno-heptose + heptosyl-kdo2-lipidA <-> heptosyl-heptosyl-kdo2-lipidA + ADP  (c0sr)
   Genes: fig|6666666.1104745.peg.1786 or fig|6666666.1104745.peg.1775 or fig|6666666.1104745.peg.1776

3. heptosyltransferase I (LPS core synthesis), EC 2.4.-.-
   kdo2-lipid a + 3 H+ + ADP-L-glycero-D-manno-heptose -> heptosyl-kdo2-lipidA + ADP  (c0br)
   Genes: unknown gene

4. heptosyltransferase II (LPS core synthesis), EC 2.-.-.-
   heptosyl-kdo2-lipidA + ADP-L-glycero-D-manno-heptose -> ADP + heptosyl-heptosyl-kdo2-lipidA  (c0br)
   Genes: unknown gene